Fatty acid activation in an organism or community that the file does not name
Subsystem of R. opacus PD630 (LBLQMM/RhodococcusGSM), a genome-scale metabolic model of an organism or community that the file does not name. It holds 6 reactions and 9 genes.
The model file names no subsystems; reactions are grouped by the subsystem or pathway that their identifiers have in BiGG, VMH, KEGG or MetaCyc, so a group may be only a fragment of its pathway.

1. Fatty acid  CoA ligase  hexadecanoate, EC 6.2.1.3
   ATP + CoA + Hexadecanoate (n-C16:0) => AMP + Palmitoyl-CoA (n-C16:0CoA) + Diphosphate  (cytosol)
   Genes: WP_005237951.1 or WP_005238002.1 or WP_005239393.1 or WP_005241881.1 or WP_005243608.1 or WP_025432223.1 or WP_025433824.1 or WP_050983268.1

2. Fatty acid  CoA ligase  hexadecenoate
   ATP + CoA + Hexadecenoate (n-C16:1) => AMP + Hexadecenoyl-CoA (n-C16:1CoA) + Diphosphate  (cytosol)
   Genes: WP_005237951.1 or WP_005241881.1 or WP_005243608.1 or WP_025432223.1

3. Fatty acid  CoA ligase  octadecanoate, EC 6.2.1.3
   ATP + CoA + Octadecanoate (n-C18:0) => AMP + Diphosphate + Stearoyl-CoA (n-C18:0CoA)  (cytosol)
   Genes: WP_005241881.1 or WP_050983268.1

4. Fatty acid  CoA ligase  octadecenoate
   ATP + CoA + Octadecenoate (n-C18:1) => AMP + Octadecenoyl-CoA (n-C18:1CoA) + Diphosphate  (cytosol)
   Genes: WP_005237951.1 or WP_005241881.1 or WP_005243608.1 or WP_005247475.1 or WP_025432223.1

5. Fatty-acid--CoA ligase
   ATP + CoA + Arachidic acid => AMP + Diphosphate + Arachidyl coenzyme A  (cytosol)
   Genes: WP_005241881.1

6. Fatty-acid--CoA ligase (octanoate), EC 6.2.1.3
   ATP + CoA + Octanoate (n-C8:0) => AMP + Octanoyl-CoA (n-C8:0CoA) + Diphosphate  (cytosol)
   Genes: WP_005241881.1